UO_31 (SysBioChalmers/EnzymeConstrained_humanModels): Thiamine metabolism
Organism: Homo sapiens
5 reactions and 3 genes.

1. HMR_4204, EC 2.7.6.2
   ATP + thiamin => AMP + H+ + thiamin-PP  (cytosol)
   Genes: TPK1

2. HMR_4206, EC 2.7.6.2
   ATP + thiamin-PP => ADP + thiamin-PPP  (cytosol)
   Genes: TPK1

3. HMR_4207, EC 3.6.1.28
   H2O + thiamin-PPP => H+ + Pi + thiamin-PP  (cytosol)
   Genes: THTPA

4. HMR_4208, EC 3.6.1.15
   H2O + thiamin-PP => H+ + Pi + thiamin-P  (cytosol)
   Genes: NTPCR

5. HMR_8744
   H2O + thiamin-PP => H+ + Pi + thiamin-P  (mitochondria)
   Genes: NTPCR